AGORA2 Streptococcus agalactiae CCUG 30636: Propanoate metabolism
Organism: Streptococcus agalactiae CCUG 30636
10 reactions and 18 genes.

1. 2-Hydroxybutyrate:NAD+ Oxidoreductase (2HBO), EC 1.1.1.27
   2-Hydroxybutyrate + Nicotinamide adenine dinucleotide ⇌ 2-Oxobutanoate + proton + Nicotinamide adenine dinucleotide - reduced  (cytosol)
   Genes: SAG0057_RS112750 or SAG0057_RS111440 or QOR44_RS04470 [WP_000127487.1] or WP_000197060.1

2. 2-Oxobutanoate formate lyase (OBTFL), EC 2.3.1.54
   2-Oxobutanoate + Coenzyme A → Formate + Propanoyl-CoA  (cytosol)
   Genes: SAG0057_RS117075 or SAG0057_RS116490

3. Propanoyl-CoA:acetyl-CoA C-acyltransferase (PPCOACAT)
   choloyl-CoA(4-) + Propanoyl-CoA ⇌ 3alpha,7alpha,12alpha-trihydroxy-24-oxo-5beta-cholestan-26-oyl-CoA(4-) + Coenzyme A  (cytosol)
   Genes: WP_000136506.1

4. Phosphate acetyltransferase (PTA2), EC 2.3.1.8
   hydrogenphosphate + Propanoyl-CoA → Coenzyme A + Propanoyl phosphate  (cytosol)
   Genes: WP_032455382.1 or SAG0057_RS114935

5. Propionate kinase (PPAKr), EC 2.7.2.1
   ADP + Propanoyl phosphate ⇌ ATP + Propionate  (cytosol)
   Genes: WP_000047534.1 or SAG0057_RS110805

6. S 2 Methyl 3 oxopropanoyl CoA pyruvate carboxyltransferase (PYRCT)
   (S)-methylmalonyl-CoA(5-) + Pyruvate ⇌ Oxaloacetate + Propanoyl-CoA  (cytosol)
   Genes: SAG0057_RS112090 or QOR44_RS05235 [WP_001016471.1]

7. Malonyl CoA pyruvate carboxytransferase (MALCOAPYRCT)
   Malonyl-CoA + Pyruvate ⇌ Acetyl-CoA + Oxaloacetate  (cytosol)
   Genes: QOR44_RS05235 [WP_001016471.1] or SAG0057_RS112090

8. Acetoacetyl Coenzyme A:Acetate Coa-Transferase (AACOAT), EC 6.2.1.16
   Acetoacetate + ATP + Coenzyme A → Acetoacetyl-CoA + AMP + Diphosphate  (cytosol)
   Genes: unknown gene and (WP_000894040.1 or SAG0057_RS119615)

9. ATP:branched-chain-fatty-acid 1-phosphotransferase (BFAPT)
   ATP + proton + Isobutyrate, 2-Methylpropanoate ⇌ 2-Methylpropanoyl phosphate + ADP  (cytosol)
   Genes: QOR44_RS01920 [WP_000869695.1]

10. 3-Oxopropanoate:NADP+ oxidoreductase (decarboxylating, CoA-acetylating) (MMSAD5)
   Coenzyme A + 3-oxopropanoate + Nicotinamide adenine dinucleotide phosphate ⇌ proton + Malonyl-CoA + Nicotinamide adenine dinucleotide phosphate - reduced  (cytosol)
   Genes: WP_000542448.1 or SAG0057_RS112055

Genes: SAG0057_RS112750, SAG0057_RS111440, QOR44_RS04470, WP_000197060.1, WP_000894040.1, SAG0057_RS119615, QOR44_RS01920, QOR44_RS05235, SAG0057_RS112090, WP_000542448.1, SAG0057_RS112055, SAG0057_RS117075, SAG0057_RS116490, WP_000047534.1, SAG0057_RS110805, WP_000136506.1, WP_032455382.1, SAG0057_RS114935